GCF_900176115_Pa (hariszaf/metabolic_toy_model): Alanine and Aspartate Metabolism
Organism: an organism or community that the file does not name
4 reactions and 4 genes.
The model file names no subsystems; reactions are grouped by the subsystem or pathway that their identifiers have in BiGG, VMH, KEGG or MetaCyc, so a group may be only a fragment of its pathway.

1. Alanine racemase (ALAR), EC 5.1.1.1
   L-Alanine <=> D-Alanine  (cytosol)
   Genes: NZ_FWWR01000009_1_470 or NZ_FWWR01000009_1_561

2. L-alanine transaminase (ALATA_L), EC 2.6.1.2
   2-Oxoglutarate + L-Alanine <=> L-Glutamate + Pyruvate  (cytosol)
   Genes: NZ_FWWR01000009_1_1203

3. Aspartate transaminase (ASPTA), EC 2.6.1.1
   2-Oxoglutarate + L-Aspartate <=> L-Glutamate + Oxaloacetate  (cytosol)
   Genes: NZ_FWWR01000009_1_1203

4. Asparagine synthetase (ASNS2), EC 6.3.1.1, 6.3.5.4
   L-Aspartate + ATP + Ammonium => AMP + L-Asparagine + H+ + Diphosphate  (cytosol)
   Genes: NZ_FWWR01000009_1_546